Fluorobenzoate degradation in Corynebacterium glutamicum (strain R)
Subsystem of Path2Models BMID000000141340, a genome-scale metabolic model of Corynebacterium glutamicum (strain R). It holds 12 reactions and 8 genes.
The model assigns no subsystems; reactions are grouped by the KEGG pathway of their KEGG reaction, so a group may be only a fragment of its pathway. Arrows are two-way because the pipeline did not curate directions.

1. 3-fluorocatechol:oxygen 1,2-oxidoreductase, EC 1.13.11.1
   2 H(+) + 2-fluoromuconate <=> dioxygen + 3-fluorocatechol  (intracellular)
   Genes: cgR_1242 or cgR_2284
   KEGG R08114

2. 3-fluorocyclohexadiene-cis,cis-1,2-diol-1-carboxylate:NAD+oxidoreductase (decarboxylating), EC 1.3.1.25
   H(+) + NAD(+) + 3-Fluorocyclohexadiene-cis,cis-1,2-diol-1-carboxylate <=> H(+) + NADH(2-) + CO(2) + 3-fluorocatechol  (intracellular)
   Genes: cgR_2288
   KEGG R08111

3. 4-fluorocyclohexadiene-cis,cis-1,2-diol-1-carboxylate:NAD+oxidoreductase (decarboxylating), EC 1.3.1.25
   H(+) + NAD(+) + 4-Fluorocyclohexadiene-cis,cis-1,2-diol-1-carboxylate <=> H(+) + NADH(2-) + CO(2) + 4-Fluorocatechol  (intracellular)
   Genes: cgR_2288
   KEGG R08113

4. 5-Fluorocyclohexadiene-cis,cis-1,2-diol-1-carboxylate:NAD+oxidoreductase (decarboxylating), EC 1.3.1.25
   H(+) + NAD(+) + 5-Fluorocyclohexadiene-cis,cis-1,2-diol-1-carboxylate <=> H(+) + NADH(2-) + CO(2) + 4-Fluorocatechol  (intracellular)
   Genes: cgR_2288
   KEGG R08112

5. 4-fluorocatechol:oxygen 1,2-oxidoreductase, EC 1.13.11.1
   2 H(+) + 3-Fluoro-cis,cis-muconate <=> dioxygen + 4-Fluorocatechol  (intracellular)
   Genes: cgR_1242 or cgR_2284
   KEGG R08115

6. 3-fluorobenzoate,NADH:oxygen oxidoreductase (1,2-hydroxylating), EC 1.14.12.10
   H(+) + NADH(2-) + dioxygen + 3-fluorobenzoate <=> NAD(+) + 5-Fluorocyclohexadiene-cis,cis-1,2-diol-1-carboxylate  (intracellular)
   Genes: cgR_2285 or cgR_2286 or cgR_2287
   KEGG R08109

7. 4-fluorobenzoate,NADH:oxygen oxidoreductase (1,2-hydroxylating), EC 1.14.12.10
   H(+) + NADH(2-) + dioxygen + 4-fluorobenzoate <=> NAD(+) + 4-Fluorocyclohexadiene-cis,cis-1,2-diol-1-carboxylate  (intracellular)
   Genes: cgR_2285 or cgR_2286 or cgR_2287
   KEGG R08110

8. 2-fluorobenzoate,NADH:oxygen oxidoreductase (1,2-hydroxylating), EC 1.14.12.10
   H(+) + NADH(2-) + dioxygen + 2-fluorobenzoate <=> NAD(+) + 2-Fluorocyclohexadiene-cis,cis-1,2-diol-1-carboxylate  (intracellular)
   Genes: cgR_2285 or cgR_2286 or cgR_2287
   KEGG R08100

9. 2-fluorobenzoate,NADH:oxygen oxidoreductase (1,2-hydroxylating), EC 1.14.12.10
   H(+) + NADH(2-) + dioxygen + 2-fluorobenzoate <=> NAD(+) + 6-Fluorocyclohexadiene-cis,cis-1,2-diol-1-carboxylate  (intracellular)
   Genes: cgR_2285 or cgR_2286 or cgR_2287
   KEGG R08101

10. 3-fluorobenzoate,NADH:oxygen oxidoreductase (1,2-hydroxylating), EC 1.14.12.10
   H(+) + NADH(2-) + dioxygen + 3-fluorobenzoate <=> NAD(+) + 3-Fluorocyclohexadiene-cis,cis-1,2-diol-1-carboxylate  (intracellular)
   Genes: cgR_2285 or cgR_2286 or cgR_2287
   KEGG R08108

11. 2-maleylacetate:NAD+ oxidoreductase, EC 1.3.1.32
   H(+) + maleylacetate + NAD(+) + bromide <=> H(+) + NADH(2-) + 2-bromomaleylacetate  (intracellular)
   Genes: cgR_2942
   KEGG R07781

12. 4-fluoromuconolactone lyase (decyclizing), EC 5.5.1.1
   H(+) + 3-Fluoro-cis,cis-muconate <=> 4-Fluoromuconolactone  (intracellular)
   Genes: cgR_2283
   KEGG R08116

Genes: cgR_1242, cgR_2284, cgR_2285, cgR_2286, cgR_2287, cgR_2288, cgR_2283, cgR_2942